One subsystem of SRR9220337.asm1 (Gibbons-Lab/2021_microbiome_course_data), a genome-scale metabolic model of an organism or community that the file does not name: 6 reactions and 5 genes.
The model file names no subsystems; reactions are grouped by the subsystem or pathway that their identifiers have in BiGG, VMH, KEGG or MetaCyc, so a group may be only a fragment of its pathway.

- ATP + Coenzyme A + Propionate (n-C3:0) -> AMP + Propanoyl-CoA + Diphosphate in the cytosol. Acetyl-CoA synthase (propionate) (EC 6.2.1.17), encoded by k141_417_17 or k141_624_22 or k141_678_16.
- Coenzyme A + Propionyladenylate <-> AMP + Propanoyl-CoA in the cytosol. PACPT_1, encoded by k141_417_17.
- ATP + Bicarbonate + Propanoyl-CoA -> ADP + H+ + (S)-Methylmalonyl-CoA + Phosphate in the cytosol. Propionyl-CoA carboxylase (EC 6.4.1.3), encoded by k141_466_136.
- Flavin adenine dinucleotide oxidized + Propanoyl-CoA <-> Flavin adenine dinucleotide reduced + Propenoyl-CoA in the cytosol. PPNDH2, encoded by k141_216_4.
- ATP + Propionate (n-C3:0) <-> Propionyladenylate + Diphosphate in the cytosol. APAT_1, encoded by k141_417_17.
- Coenzyme A + (S)-Methylmalonate semialdehyde + Nicotinamide adenine dinucleotide -> CO2 + Nicotinamide adenine dinucleotide - reduced + Propanoyl-CoA in the cytosol. (S)-Methylmalonate semialdehyde:NAD+ oxidoreductase (CoA-propanoylating) (EC 1.2.1.27), encoded by k141_216_4.

Subsystem: Propanoate metabolism